Pyruvate metabolism in an organism or community that the file does not name
Subsystem of Sporosarcina_sp_MAG_02_testmultiplegenomes (TheMEMOLab/SalmonMicrobialGenomeAtlas_SMGA), a genome-scale metabolic model of an organism or community that the file does not name. It holds 12 reactions and 21 genes.

1. aldehyde dehydrogenase (aminoacetaldehyde, nad[c]) (AACGLYDH)
   Aminoacetaldehyde + Water + Nicotinamide adenine dinucleotide <=> Glycine + 2 proton + Nicotinamide adenine dinucleotide - reduced  (cytosol)
   Genes: Sporosarcina_sp._MAG_02__testmultiplegenomes.RAST.CDS.834 or Sporosarcina_sp._MAG_02__testmultiplegenomes.RAST.CDS.35 or Sporosarcina_sp._MAG_02__testmultiplegenomes.RAST.CDS.979

2. acetaldehyde dehydrogenase (acetylating) (ACALD), EC 1.2.1.10
   Acetaldehyde + Coenzyme A + Nicotinamide adenine dinucleotide <=> Acetyl-CoA + proton + Nicotinamide adenine dinucleotide - reduced  (cytosol)
   Genes: Sporosarcina_sp._MAG_02__testmultiplegenomes.RAST.CDS.1968 or Sporosarcina_sp._MAG_02__testmultiplegenomes.RAST.CDS.222

3. Acetyl-CoA:carbon-dioxide ligase (ADP-forming) (ACCOACL)
   Acetyl-CoA + Carboxybiotin-carboxyl-carrier protein => Holocarboxylase (biotin covalent bound to Lys residue of apoC) + Malonyl-CoA  (cytosol)
   Genes: (Sporosarcina_sp._MAG_02__testmultiplegenomes.RAST.CDS.1804 or Sporosarcina_sp._MAG_02__testmultiplegenomes.RAST.CDS.1592) and (Sporosarcina_sp._MAG_02__testmultiplegenomes.RAST.CDS.1804 or Sporosarcina_sp._MAG_02__testmultiplegenomes.RAST.CDS.1593)

4. phosphotransacetylase (PTAr), EC 2.3.1.8
   Acetyl-CoA + hydrogenphosphate <=> Acetyl phosphate + Coenzyme A  (cytosol)
   Genes: Sporosarcina_sp._MAG_02__testmultiplegenomes.RAST.CDS.1531

5. acetate kinase (ACKr), EC 2.7.2.1, 2.7.2.15
   Acetate + ATP <=> Acetyl phosphate + ADP  (cytosol)
   Genes: Sporosarcina_sp._MAG_02__testmultiplegenomes.RAST.CDS.3040

6. alcohol dehydrogenase (glycerol) (ALCD19), EC 1.1.1.21, 1.1.1.72
   D-Glyceraldehyde + proton + Nicotinamide adenine dinucleotide - reduced <=> Glycerol + Nicotinamide adenine dinucleotide  (cytosol)
   Genes: Sporosarcina_sp._MAG_02__testmultiplegenomes.RAST.CDS.1968 or Sporosarcina_sp._MAG_02__testmultiplegenomes.RAST.CDS.222

7. alcohol dehydrogenase Propanal (ALCDPPAL)
   proton + Nicotinamide adenine dinucleotide - reduced + Propanal <=> Nicotinamide adenine dinucleotide + 1-Propanol  (cytosol)
   Genes: Sporosarcina_sp._MAG_02__testmultiplegenomes.RAST.CDS.1968 or Sporosarcina_sp._MAG_02__testmultiplegenomes.RAST.CDS.222

8. Lactaldehyde Dehydrogenase (LCADi), EC 1.2.1.22
   Water + (S)-lactaldehyde + Nicotinamide adenine dinucleotide => 2 proton + L-lactate + Nicotinamide adenine dinucleotide - reduced  (cytosol)
   Genes: Sporosarcina_sp._MAG_02__testmultiplegenomes.RAST.CDS.1613

9. Malic Enzyme (NADP) (ME2), EC 1.1.1.40
   L-malate + Nicotinamide adenine dinucleotide phosphate => Carbon dioxide + Nicotinamide adenine dinucleotide phosphate - reduced + Pyruvate  (cytosol)
   Genes: Sporosarcina_sp._MAG_02__testmultiplegenomes.RAST.CDS.2254 or Sporosarcina_sp._MAG_02__testmultiplegenomes.RAST.CDS.2406

10. 2-aceto-2-hydroxybutanoate synthase (ACHBS), EC 2.2.1.6
   2-Oxobutanoate + proton + Pyruvate => (S)-2-Aceto-2-hydroxybutanoate + Carbon dioxide  (cytosol)
   Genes: Sporosarcina_sp._MAG_02__testmultiplegenomes.RAST.CDS.1150 or Sporosarcina_sp._MAG_02__testmultiplegenomes.RAST.CDS.1149

11. pyruvate dehydrogenase (PDH), EC 1.2.1, 1.2.1.51, 1.2.4.1
   Coenzyme A + Nicotinamide adenine dinucleotide + Pyruvate => Acetyl-CoA + Carbon dioxide + Nicotinamide adenine dinucleotide - reduced  (cytosol)
   Genes: Sporosarcina_sp._MAG_02__testmultiplegenomes.RAST.CDS.2427 or Sporosarcina_sp._MAG_02__testmultiplegenomes.RAST.CDS.2426 or (Sporosarcina_sp._MAG_02__testmultiplegenomes.RAST.CDS.2689 or Sporosarcina_sp._MAG_02__testmultiplegenomes.RAST.CDS.2424) or Sporosarcina_sp._MAG_02__testmultiplegenomes.RAST.CDS.2425

12. Methylglyoxal Synthase (MGSA), EC 4.2.3.3
   Dihydroxyacetone phosphate => methylglyoxal + hydrogenphosphate  (cytosol)
   Genes: Sporosarcina_sp._MAG_02__testmultiplegenomes.RAST.CDS.2106

Genes: Sporosarcina_sp._MAG_02__testmultiplegenomes.RAST.CDS.834, Sporosarcina_sp._MAG_02__testmultiplegenomes.RAST.CDS.35, Sporosarcina_sp._MAG_02__testmultiplegenomes.RAST.CDS.979, Sporosarcina_sp._MAG_02__testmultiplegenomes.RAST.CDS.1968, Sporosarcina_sp._MAG_02__testmultiplegenomes.RAST.CDS.222, Sporosarcina_sp._MAG_02__testmultiplegenomes.RAST.CDS.1804, Sporosarcina_sp._MAG_02__testmultiplegenomes.RAST.CDS.1592, Sporosarcina_sp._MAG_02__testmultiplegenomes.RAST.CDS.1593, Sporosarcina_sp._MAG_02__testmultiplegenomes.RAST.CDS.1150, Sporosarcina_sp._MAG_02__testmultiplegenomes.RAST.CDS.1149, Sporosarcina_sp._MAG_02__testmultiplegenomes.RAST.CDS.3040, Sporosarcina_sp._MAG_02__testmultiplegenomes.RAST.CDS.1613, Sporosarcina_sp._MAG_02__testmultiplegenomes.RAST.CDS.2254, Sporosarcina_sp._MAG_02__testmultiplegenomes.RAST.CDS.2406, Sporosarcina_sp._MAG_02__testmultiplegenomes.RAST.CDS.2106, Sporosarcina_sp._MAG_02__testmultiplegenomes.RAST.CDS.2427, Sporosarcina_sp._MAG_02__testmultiplegenomes.RAST.CDS.2426, Sporosarcina_sp._MAG_02__testmultiplegenomes.RAST.CDS.2689, Sporosarcina_sp._MAG_02__testmultiplegenomes.RAST.CDS.2424, Sporosarcina_sp._MAG_02__testmultiplegenomes.RAST.CDS.2425, Sporosarcina_sp._MAG_02__testmultiplegenomes.RAST.CDS.1531